Transport in Paenibacillus sp. JDR-2
Subsystem of KBase model GCF_000023585.1, a genome-scale metabolic model of Paenibacillus sp. JDR-2. It holds 65 reactions and 122 genes.
The model file names no subsystems; reactions are grouped by the subsystem or pathway that their identifiers have in BiGG, VMH, KEGG or MetaCyc, so a group may be only a fragment of its pathway.

reaction | equation | compartment | EC | gene rule | PMID
rxn05614_c0: L-methionine R-oxide transport via ABC system | H2O [cytosol] + ATP [cytosol] + L-methionine R-oxide [extracellular space] -> ADP [cytosol] + Phosphate [cytosol] + H+ [cytosol] + L-methionine R-oxide [cytosol] | several | - | PJDR2_RS27890 and PJDR2_RS08400 and PJDR2_RS00550 and PJDR2_RS11990 and PJDR2_RS11985 and PJDR2_RS08405 and PJDR2_RS23740 | -
rxn10344_c0: Lead (Pb+2) ABC transporter | H2O [cytosol] + ATP [cytosol] + Pb [cytosol] -> ADP [cytosol] + Phosphate [cytosol] + H+ [cytosol] + Pb [extracellular space] | several | - | PJDR2_RS14065 and PJDR2_RS05950 and PJDR2_RS16930 | -
rxn05542_c0: oligopeptide-transporting ATPase | H2O [cytosol] + ATP [cytosol] + L-alanylglycine [extracellular space] -> ADP [cytosol] + Phosphate [cytosol] + H+ [cytosol] + L-alanylglycine [cytosol] | several | 3.6.3.23, 3.A.1.5.- | (PJDR2_RS24250 and PJDR2_RS20915 and PJDR2_RS18740 and PJDR2_RS26225 and PJDR2_RS01480 and PJDR2_RS29335) or (PJDR2_RS20925 and PJDR2_RS18750 and PJDR2_RS29345 and PJDR2_RS01490) or (PJDR2_RS18745 and PJDR2_RS24255 and PJDR2_RS01485 and PJDR2_RS29340) or PJDR2_RS26240 or (PJDR2_RS18760 and PJDR2_RS01500 and PJDR2_RS03895 and PJDR2_RS29355 and PJDR2_RS15195 and PJDR2_RS24270) | -
rxn05545_c0: Dipeptide transport via ABC system (ala-thr) | H2O [cytosol] + ATP [cytosol] + ala-L-Thr-L [extracellular space] -> ADP [cytosol] + Phosphate [cytosol] + H+ [cytosol] + ala-L-Thr-L [cytosol] | several | 3.A.1.5.- | (PJDR2_RS20915 and PJDR2_RS24250 and PJDR2_RS29335 and PJDR2_RS26225 and PJDR2_RS01480 and PJDR2_RS18740) or (PJDR2_RS20925 and PJDR2_RS18750 and PJDR2_RS29345 and PJDR2_RS01490) or (PJDR2_RS18745 and PJDR2_RS24255 and PJDR2_RS01485 and PJDR2_RS29340) or PJDR2_RS26240 or (PJDR2_RS18760 and PJDR2_RS01500 and PJDR2_RS03895 and PJDR2_RS29355 and PJDR2_RS15195 and PJDR2_RS24270) | -
rxn11268_c0: phosphate ABC transporter permease protein | PPi [cytosol] + H+ [cytosol] -> PPi [extracellular space] + H+ [extracellular space] | several | - | PJDR2_RS04505 | -
rxn05541_c0: Dipeptide transport via ABC system (ala-glu) | H2O [cytosol] + ATP [cytosol] + ala-L-glu-L [extracellular space] -> ADP [cytosol] + Phosphate [cytosol] + H+ [cytosol] + ala-L-glu-L [cytosol] | several | 3.A.1.5.- | (PJDR2_RS20915 and PJDR2_RS24250 and PJDR2_RS18740 and PJDR2_RS26225 and PJDR2_RS01480 and PJDR2_RS29335) or (PJDR2_RS20925 and PJDR2_RS18750 and PJDR2_RS29345 and PJDR2_RS01490) or (PJDR2_RS18745 and PJDR2_RS24255 and PJDR2_RS01485 and PJDR2_RS29340) or PJDR2_RS26240 or (PJDR2_RS18760 and PJDR2_RS01500 and PJDR2_RS03895 and PJDR2_RS29355 and PJDR2_RS15195 and PJDR2_RS24270) | -
rxn05647_c0: salicin transport via PEP:Pyr PTS | Phosphoenolpyruvate [cytosol] + Salicin [extracellular space] <-> Pyruvate [cytosol] + Salicin-6P [cytosol] | several | - | PJDR2_RS10265 and PJDR2_RS19160 and PJDR2_RS31285 and PJDR2_RS10280 | -
rxn05598_c0: ATP phosphohydrolase (disaccharide-importing) | H2O [cytosol] + ATP [cytosol] + LACT [extracellular space] -> ADP [cytosol] + Phosphate [cytosol] + H+ [cytosol] + LACT [cytosol] | several | 3.6.3.18 | PJDR2_RS27785 and PJDR2_RS08600 and PJDR2_RS21230 and PJDR2_RS17815 and PJDR2_RS27765 and PJDR2_RS17820 and PJDR2_RS17810 and PJDR2_RS25640 and PJDR2_RS27780 and PJDR2_RS18085 and PJDR2_RS25635 and PJDR2_RS25645 | -
rxn05526_c0: chromate transport out via proton antiport | H+ [extracellular space] + chromate [cytosol] <-> H+ [cytosol] + chromate [extracellular space] | several | 2.A.51.-.- | PJDR2_RS29705 | -
rxn05539_c0: oligopeptide-transporting ATPase | H2O [cytosol] + ATP [cytosol] + Cys-Gly [extracellular space] -> ADP [cytosol] + Phosphate [cytosol] + H+ [cytosol] + Cys-Gly [cytosol] | several | 3.6.3.23, 3.A.1.5.- | (PJDR2_RS20915 and PJDR2_RS24250 and PJDR2_RS18740 and PJDR2_RS26225 and PJDR2_RS01480 and PJDR2_RS29335) or (PJDR2_RS20925 and PJDR2_RS18750 and PJDR2_RS29345 and PJDR2_RS01490) or (PJDR2_RS24255 and PJDR2_RS18745 and PJDR2_RS01485 and PJDR2_RS29340) or PJDR2_RS26240 or (PJDR2_RS18760 and PJDR2_RS01500 and PJDR2_RS03895 and PJDR2_RS29355 and PJDR2_RS15195 and PJDR2_RS24270) | -
rxn05466_c0: Ammonia transport via diffusion | NH3 [extracellular space] <-> NH3 [cytosol] | several | - | PJDR2_RS17880 and PJDR2_RS02995 and PJDR2_RS10930 and PJDR2_RS24090 | -
rxn05585_c0: hexanesulfonate transport via ABC system | H2O [cytosol] + ATP [cytosol] + hexanesulfonate [extracellular space] -> ADP [cytosol] + Phosphate [cytosol] + H+ [cytosol] + hexanesulfonate [cytosol] | several | - | PJDR2_RS27440 and PJDR2_RS31100 and PJDR2_RS31110 and PJDR2_RS31105 and PJDR2_RS03915 and PJDR2_RS27455 and PJDR2_RS27460 and PJDR2_RS03935 and PJDR2_RS03920 and PJDR2_RS24775 and PJDR2_RS31095 | -
rxn05535_c0: oligopeptide-transporting ATPase | H2O [cytosol] + ATP [cytosol] + Gly-Met [extracellular space] -> ADP [cytosol] + Phosphate [cytosol] + H+ [cytosol] + Gly-Met [cytosol] | several | 3.6.3.23, 3.A.1.5.- | (PJDR2_RS24250 and PJDR2_RS20915 and PJDR2_RS18740 and PJDR2_RS26225 and PJDR2_RS01480 and PJDR2_RS29335) or (PJDR2_RS20925 and PJDR2_RS18750 and PJDR2_RS29345 and PJDR2_RS01490) or (PJDR2_RS18745 and PJDR2_RS24255 and PJDR2_RS01485 and PJDR2_RS29340) or PJDR2_RS26240 or (PJDR2_RS18760 and PJDR2_RS01500 and PJDR2_RS03895 and PJDR2_RS29355 and PJDR2_RS15195 and PJDR2_RS24270) | -
rxn10113_c0: cytochrome oxidase bo3 (ubiquinol-8: 2.5 protons) | 0.5 O2 [cytosol] + 2.5 H+ [cytosol] + Ubiquinol-8 [cytosol] -> H2O [cytosol] + 2.5 H+ [extracellular space] + Ubiquinone-8 [cytosol] | several | - | PJDR2_RS00690 or PJDR2_RS00680 or PJDR2_RS00675 or PJDR2_RS00685 or PJDR2_RS24190 | -
rxn05184_c0: Choline ABC transport | H2O [cytosol] + ATP [cytosol] + Choline sulfate [extracellular space] -> ADP [cytosol] + Phosphate [cytosol] + H+ [cytosol] + Choline sulfate [cytosol] | several | - | PJDR2_RS08455 and PJDR2_RS08450 | -
rxn05533_c0: oligopeptide-transporting ATPase | H2O [cytosol] + ATP [cytosol] + ala-L-asp-L [extracellular space] -> ADP [cytosol] + Phosphate [cytosol] + H+ [cytosol] + ala-L-asp-L [cytosol] | several | 3.6.3.23, 3.A.1.5.- | (PJDR2_RS24250 and PJDR2_RS20915 and PJDR2_RS29335 and PJDR2_RS26225 and PJDR2_RS01480 and PJDR2_RS18740) or (PJDR2_RS29345 and PJDR2_RS18750 and PJDR2_RS20925 and PJDR2_RS01490) or (PJDR2_RS18745 and PJDR2_RS24255 and PJDR2_RS01485 and PJDR2_RS29340) or PJDR2_RS26240 or (PJDR2_RS18760 and PJDR2_RS01500 and PJDR2_RS03895 and PJDR2_RS29355 and PJDR2_RS15195 and PJDR2_RS24270) | -
rxn05612_c0: melibiose transport in via symport | H+ [extracellular space] + Melibiose [extracellular space] <-> H+ [cytosol] + Melibiose [cytosol] | several | - | PJDR2_RS20565 | -
rxn12850_c0: Gly-Phe ABC transporters | H2O [cytosol] + ATP [cytosol] + Gly-Phe [extracellular space] -> ADP [cytosol] + Phosphate [cytosol] + H+ [cytosol] + Gly-Phe [cytosol] | several | 3.A.1.5.- | (PJDR2_RS20915 and PJDR2_RS24250 and PJDR2_RS29335 and PJDR2_RS26225 and PJDR2_RS01480 and PJDR2_RS18740) or (PJDR2_RS29345 and PJDR2_RS18750 and PJDR2_RS20925 and PJDR2_RS01490) or (PJDR2_RS24255 and PJDR2_RS18745 and PJDR2_RS01485 and PJDR2_RS29340) or PJDR2_RS26240 or (PJDR2_RS18760 and PJDR2_RS01500 and PJDR2_RS03895 and PJDR2_RS29355 and PJDR2_RS15195 and PJDR2_RS24270) | -
rxn05188_c0: ferrichrome transport via ABC system | H2O [cytosol] + ATP [cytosol] + Ferrichrome [extracellular space] -> ADP [cytosol] + Phosphate [cytosol] + H+ [cytosol] + Ferrichrome [cytosol] | several | - | PJDR2_RS29265 or (PJDR2_RS02065 and PJDR2_RS02070) or PJDR2_RS02075 | -
rxn05193_c0: Butyro-betaine ABC transport | H2O [cytosol] + ATP [cytosol] + Butyro-betaine [extracellular space] -> ADP [cytosol] + Phosphate [cytosol] + H+ [cytosol] + Butyro-betaine [cytosol] | several | - | PJDR2_RS22665 and PJDR2_RS22660 and PJDR2_RS22670 | -
rxn12848_c0: Gly-Cys ABC transporters | H2O [cytosol] + ATP [cytosol] + Gly-Cys [extracellular space] -> ADP [cytosol] + Phosphate [cytosol] + H+ [cytosol] + Gly-Cys [cytosol] | several | 3.A.1.5.- | (PJDR2_RS24250 and PJDR2_RS20915 and PJDR2_RS18740 and PJDR2_RS26225 and PJDR2_RS01480 and PJDR2_RS29335) or (PJDR2_RS29345 and PJDR2_RS18750 and PJDR2_RS20925 and PJDR2_RS01490) or (PJDR2_RS18745 and PJDR2_RS24255 and PJDR2_RS01485 and PJDR2_RS29340) or PJDR2_RS26240 or (PJDR2_RS18760 and PJDR2_RS01500 and PJDR2_RS03895 and PJDR2_RS29355 and PJDR2_RS15195 and PJDR2_RS24270) | -
rxn05202_c0: Xanthine ion-coupled transport | H+ [extracellular space] + XAN [extracellular space] <-> H+ [cytosol] + XAN [cytosol] | several | 2.A.40.-.- | PJDR2_RS20585 and PJDR2_RS05480 | -
rxn05547_c0: oligopeptide-transporting ATPase | H2O [cytosol] + ATP [cytosol] + Gly-Gln [extracellular space] -> ADP [cytosol] + Phosphate [cytosol] + H+ [cytosol] + Gly-Gln [cytosol] | several | 3.6.3.23, 3.A.1.5.- | (PJDR2_RS20915 and PJDR2_RS18740 and PJDR2_RS24250 and PJDR2_RS26225 and PJDR2_RS01480 and PJDR2_RS29335) or (PJDR2_RS29345 and PJDR2_RS18750 and PJDR2_RS20925 and PJDR2_RS01490) or (PJDR2_RS24255 and PJDR2_RS18745 and PJDR2_RS01485 and PJDR2_RS29340) or PJDR2_RS26240 or (PJDR2_RS18760 and PJDR2_RS01500 and PJDR2_RS03895 and PJDR2_RS29355 and PJDR2_RS15195 and PJDR2_RS24270) | -
rxn05557_c0: iron (III) dicitrate transport via ABC system | H2O [cytosol] + ATP [cytosol] + 2 Citrate [extracellular space] + fe3 [extracellular space] -> ADP [cytosol] + Phosphate [cytosol] + H+ [cytosol] + 2 Citrate [cytosol] + fe3 [cytosol] | several | - | PJDR2_RS21985 and PJDR2_RS01220 | -
rxn05515_c0: ATP phosphohydrolase (vitamin B12-importing) | H2O [cytosol] + ATP [cytosol] + Vitamin B12r [extracellular space] -> ADP [cytosol] + Phosphate [cytosol] + H+ [cytosol] + Vitamin B12r [cytosol] | several | 3.6.3.33 | PJDR2_RS16925 and PJDR2_RS16920 | -
rxn05148_c0: Heme transport via ABC system | H2O [cytosol] + ATP [cytosol] + Heme [extracellular space] -> ADP [cytosol] + Phosphate [cytosol] + Heme [cytosol] + H+ [cytosol] | several | - | PJDR2_RS02065 and PJDR2_RS02075 and PJDR2_RS02070 | -
rxn05549_c0: monosaccharide-transporting ATPase | H2O [cytosol] + ATP [cytosol] + Thyminose [extracellular space] -> ADP [cytosol] + Phosphate [cytosol] + H+ [cytosol] + Thyminose [cytosol] | several | 3.6.3.17 | PJDR2_RS05055 and PJDR2_RS12205 and PJDR2_RS26775 and PJDR2_RS12210 and PJDR2_RS26785 and PJDR2_RS20075 and PJDR2_RS20090 and PJDR2_RS20085 and PJDR2_RS20080 and PJDR2_RS26780 | -
rxn05506_c0: Arsenate transporter | Arsenate [cytosol] -> Arsenate [extracellular space] | several | - | PJDR2_RS11135 and PJDR2_RS12050 | -
rxn05312_c0: Inorganic phosphate transporter | Phosphate [cytosol] + H+ [cytosol] -> Phosphate [extracellular space] + H+ [extracellular space] | several | 2.A.20.-.- | PJDR2_RS04505 | -
rxn12851_c0: Gly-Try ABC transporters | H2O [cytosol] + ATP [cytosol] + Gly-Tyr [extracellular space] -> ADP [cytosol] + Phosphate [cytosol] + H+ [cytosol] + Gly-Tyr [cytosol] | several | 3.A.1.5.- | (PJDR2_RS20915 and PJDR2_RS24250 and PJDR2_RS29335 and PJDR2_RS26225 and PJDR2_RS01480 and PJDR2_RS18740) or (PJDR2_RS29345 and PJDR2_RS18750 and PJDR2_RS20925 and PJDR2_RS01490) or (PJDR2_RS24255 and PJDR2_RS18745 and PJDR2_RS01485 and PJDR2_RS29340) or PJDR2_RS26240 or (PJDR2_RS18760 and PJDR2_RS01500 and PJDR2_RS03895 and PJDR2_RS29355 and PJDR2_RS15195 and PJDR2_RS24270) | -
rxn05209_c0: Proton sodium antiport | H+ [cytosol] + Na+ [extracellular space] <-> H+ [extracellular space] + Na+ [cytosol] | several | - | PJDR2_RS03085 or PJDR2_RS14240 or PJDR2_RS14240 | -
rxn10474_c0: cobalt transport in/out via permease (no H+) | Co2+ [cytosol] <-> Co2+ [extracellular space] | several | - | PJDR2_RS22965 and PJDR2_RS16875 and PJDR2_RS24140 and PJDR2_RS31765 | -
rxn05504_c0: arsenobetaine transport in via ABC system | H2O [cytosol] + ATP [cytosol] + ARSENOBETAINE [extracellular space] -> ADP [cytosol] + Phosphate [cytosol] + H+ [cytosol] + ARSENOBETAINE [cytosol] | several | - | PJDR2_RS22665 and PJDR2_RS22660 and PJDR2_RS22670 | -
rxn05613_c0: L-methionine S-oxide transport via ABC system | H2O [cytosol] + ATP [cytosol] + L-Methionine S-oxide [extracellular space] -> ADP [cytosol] + Phosphate [cytosol] + H+ [cytosol] + L-Methionine S-oxide [cytosol] | several | - | PJDR2_RS27890 and PJDR2_RS08400 and PJDR2_RS00550 and PJDR2_RS11990 and PJDR2_RS11985 and PJDR2_RS08405 and PJDR2_RS23740 | -
rxn10473_c0: chlorideion transport out via diffusion | Cl- [cytosol] <-> Cl- [extracellular space] | several | - | PJDR2_RS13830 and PJDR2_RS17805 | -
rxn05544_c0: oligopeptide-transporting ATPase | H2O [cytosol] + ATP [cytosol] + Ala-Leu [extracellular space] -> ADP [cytosol] + Phosphate [cytosol] + H+ [cytosol] + Ala-Leu [cytosol] | several | 3.6.3.23, 3.A.1.5.- | (PJDR2_RS20915 and PJDR2_RS18740 and PJDR2_RS24250 and PJDR2_RS26225 and PJDR2_RS01480 and PJDR2_RS29335) or (PJDR2_RS20925 and PJDR2_RS18750 and PJDR2_RS29345 and PJDR2_RS01490) or (PJDR2_RS24255 and PJDR2_RS18745 and PJDR2_RS01485 and PJDR2_RS29340) or PJDR2_RS26240 or (PJDR2_RS18760 and PJDR2_RS01500 and PJDR2_RS03895 and PJDR2_RS29355 and PJDR2_RS15195 and PJDR2_RS24270) | -
rxn05599_c0: cysteate transport via ABC system | H2O [cytosol] + ATP [cytosol] + L-Cysteate [extracellular space] -> ADP [cytosol] + Phosphate [cytosol] + H+ [cytosol] + L-Cysteate [cytosol] | several | - | PJDR2_RS27440 and PJDR2_RS31100 and PJDR2_RS31110 and PJDR2_RS31105 and PJDR2_RS03915 and PJDR2_RS27455 and PJDR2_RS27460 and PJDR2_RS03935 and PJDR2_RS03920 and PJDR2_RS24775 and PJDR2_RS31095 | -
rxn05225_c0: glucose/mannose:H+ permease | D-Glucose [extracellular space] + H+ [cytosol] + D-Mannose [cytosol] <-> D-Glucose [cytosol] + H+ [extracellular space] + D-Mannose [extracellular space] | several | - | PJDR2_RS00625 | -
rxn05537_c0: oligopeptide-transporting ATPase | H2O [cytosol] + ATP [cytosol] + gly-asp-L [extracellular space] -> ADP [cytosol] + Phosphate [cytosol] + H+ [cytosol] + gly-asp-L [cytosol] | several | 3.6.3.23 | (PJDR2_RS24250 and PJDR2_RS20915 and PJDR2_RS29335 and PJDR2_RS26225 and PJDR2_RS01480 and PJDR2_RS18740) or (PJDR2_RS20925 and PJDR2_RS18750 and PJDR2_RS29345 and PJDR2_RS01490) or (PJDR2_RS24255 and PJDR2_RS18745 and PJDR2_RS01485 and PJDR2_RS29340) or PJDR2_RS26240 or (PJDR2_RS18760 and PJDR2_RS01500 and PJDR2_RS03895 and PJDR2_RS29355 and PJDR2_RS15195 and PJDR2_RS24270) | -
rxn05189_c0: Fe(III)dicitrate-ABC transport | H2O [cytosol] + ATP [cytosol] + Fe(III)dicitrate [extracellular space] -> ADP [cytosol] + Phosphate [cytosol] + H+ [cytosol] + Fe(III)dicitrate [cytosol] | several | 3.6.3.34, 7.2.2.r | PJDR2_RS01220 and PJDR2_RS21985 | -
rxn05620_c0: MOPS transport via ABC system | H2O [cytosol] + ATP [cytosol] + MOPS [extracellular space] -> ADP [cytosol] + Phosphate [cytosol] + H+ [cytosol] + MOPS [cytosol] | several | - | PJDR2_RS27440 and PJDR2_RS31100 and PJDR2_RS31110 and PJDR2_RS31105 and PJDR2_RS03915 and PJDR2_RS27455 and PJDR2_RS27460 and PJDR2_RS03935 and PJDR2_RS03920 and PJDR2_RS24775 and PJDR2_RS31095 | -
rxn05201_c0: Hypoxanthine ion-coupled transport | H+ [extracellular space] + HYXN [extracellular space] <-> H+ [cytosol] + HYXN [cytosol] | several | - | PJDR2_RS04385 and PJDR2_RS01850 | -
rxn05538_c0: Dipeptide transport via ABC system (gly-pro-L) | H2O [cytosol] + ATP [cytosol] + gly-pro-L [extracellular space] -> ADP [cytosol] + Phosphate [cytosol] + H+ [cytosol] + gly-pro-L [cytosol] | several | 3.A.1.5.- | (PJDR2_RS24250 and PJDR2_RS20915 and PJDR2_RS18740 and PJDR2_RS26225 and PJDR2_RS01480 and PJDR2_RS29335) or (PJDR2_RS29345 and PJDR2_RS18750 and PJDR2_RS20925 and PJDR2_RS01490) or (PJDR2_RS24255 and PJDR2_RS18745 and PJDR2_RS01485 and PJDR2_RS29340) or PJDR2_RS26240 or (PJDR2_RS18760 and PJDR2_RS01500 and PJDR2_RS03895 and PJDR2_RS29355 and PJDR2_RS15195 and PJDR2_RS24270) | -
rxn05651_c0: sulfate transport in via proton symport | Sulfate [extracellular space] + H+ [extracellular space] <-> Sulfate [cytosol] + H+ [cytosol] | several | 2.A.53.-.- | PJDR2_RS02355 | -
rxn05644_c0: D-ribose transport out via ABC system | H2O [cytosol] + ATP [cytosol] + D-Ribose [cytosol] -> ADP [cytosol] + Phosphate [cytosol] + H+ [cytosol] + D-Ribose [extracellular space] | several | 3.A.1.2.- | PJDR2_RS05055 and PJDR2_RS12205 and PJDR2_RS26775 and PJDR2_RS12210 and PJDR2_RS26785 and PJDR2_RS20075 and PJDR2_RS20090 and PJDR2_RS20085 and PJDR2_RS20080 and PJDR2_RS26780 | -
rxn12849_c0: Gly-Leu ABC transporters | H2O [cytosol] + ATP [cytosol] + Gly-Leu [extracellular space] -> ADP [cytosol] + Phosphate [cytosol] + H+ [cytosol] + Gly-Leu [cytosol] | several | 3.A.1.5.- | (PJDR2_RS20915 and PJDR2_RS29335 and PJDR2_RS24250 and PJDR2_RS26225 and PJDR2_RS01480 and PJDR2_RS18740) or (PJDR2_RS29345 and PJDR2_RS18750 and PJDR2_RS20925 and PJDR2_RS01490) or (PJDR2_RS18745 and PJDR2_RS24255 and PJDR2_RS01485 and PJDR2_RS29340) or PJDR2_RS26240 or (PJDR2_RS18760 and PJDR2_RS01500 and PJDR2_RS03895 and PJDR2_RS29355 and PJDR2_RS15195 and PJDR2_RS24270) | -
rxn05149_c0: ABC-type manganese permease complex | H2O [cytosol] + ATP [cytosol] + Mn2+ [extracellular space] -> ADP [cytosol] + Phosphate [cytosol] + Mn2+ [cytosol] + H+ [cytosol] | several | 3.6.3.35, 3.A.1.15.-, 7.2.2.c | PJDR2_RS24460 and PJDR2_RS24465 and PJDR2_RS24455 and PJDR2_RS24470 | -
rxn05468_c0: O2 transport via diffusion | O2 [extracellular space] <-> O2 [cytosol] | several | - | - | -
rxn05187_c0: Vitamin ABC transport | H2O [cytosol] + ATP [cytosol] + Vitamin B12 [extracellular space] -> ADP [cytosol] + Phosphate [cytosol] + H+ [cytosol] + Vitamin B12 [cytosol] | several | - | PJDR2_RS16925 and PJDR2_RS16920 | -
rxn05534_c0: Dipeptide transport via ABC system (gly-glu) | H2O [cytosol] + ATP [cytosol] + gly-glu-L [extracellular space] -> ADP [cytosol] + Phosphate [cytosol] + H+ [cytosol] + gly-glu-L [cytosol] | several | - | (PJDR2_RS24250 and PJDR2_RS29335 and PJDR2_RS20915 and PJDR2_RS26225 and PJDR2_RS01480 and PJDR2_RS18740) or (PJDR2_RS20925 and PJDR2_RS18750 and PJDR2_RS29345 and PJDR2_RS01490) or (PJDR2_RS24255 and PJDR2_RS18745 and PJDR2_RS01485 and PJDR2_RS29340) or PJDR2_RS26240 or (PJDR2_RS18760 and PJDR2_RS01500 and PJDR2_RS03895 and PJDR2_RS29355 and PJDR2_RS15195 and PJDR2_RS24270) | -
rxn05540_c0: oligopeptide-transporting ATPase | H2O [cytosol] + ATP [cytosol] + Ala-Gln [extracellular space] -> ADP [cytosol] + Phosphate [cytosol] + H+ [cytosol] + Ala-Gln [cytosol] | several | 3.6.3.23, 3.A.1.5.- | (PJDR2_RS24250 and PJDR2_RS20915 and PJDR2_RS18740 and PJDR2_RS26225 and PJDR2_RS01480 and PJDR2_RS29335) or (PJDR2_RS20925 and PJDR2_RS18750 and PJDR2_RS29345 and PJDR2_RS01490) or (PJDR2_RS18745 and PJDR2_RS24255 and PJDR2_RS01485 and PJDR2_RS29340) or PJDR2_RS26240 or (PJDR2_RS18760 and PJDR2_RS01500 and PJDR2_RS03895 and PJDR2_RS29355 and PJDR2_RS15195 and PJDR2_RS24270) | -
rxn05197_c0: Uracil permease | H+ [extracellular space] + Uracil [extracellular space] <-> H+ [cytosol] + Uracil [cytosol] | several | 2.A.40.-.- | PJDR2_RS05065 | -
rxn05536_c0: Dipeptide transport via ABC system (met-ala) | H2O [cytosol] + ATP [cytosol] + met-L-ala-L [extracellular space] -> ADP [cytosol] + Phosphate [cytosol] + H+ [cytosol] + met-L-ala-L [cytosol] | several | 3.A.1.5.- | (PJDR2_RS24250 and PJDR2_RS20915 and PJDR2_RS29335 and PJDR2_RS26225 and PJDR2_RS01480 and PJDR2_RS18740) or (PJDR2_RS20925 and PJDR2_RS18750 and PJDR2_RS29345 and PJDR2_RS01490) or (PJDR2_RS24255 and PJDR2_RS18745 and PJDR2_RS01485 and PJDR2_RS29340) or PJDR2_RS26240 or (PJDR2_RS18760 and PJDR2_RS01500 and PJDR2_RS03895 and PJDR2_RS29355 and PJDR2_RS15195 and PJDR2_RS24270) | -
rxn05546_c0: Dipeptide transport via ABC system (gly-asn) | H2O [cytosol] + ATP [cytosol] + gly-asn-L [extracellular space] -> ADP [cytosol] + Phosphate [cytosol] + H+ [cytosol] + gly-asn-L [cytosol] | several | 3.A.1.5.- | (PJDR2_RS20915 and PJDR2_RS24250 and PJDR2_RS18740 and PJDR2_RS26225 and PJDR2_RS01480 and PJDR2_RS29335) or (PJDR2_RS20925 and PJDR2_RS18750 and PJDR2_RS29345 and PJDR2_RS01490) or (PJDR2_RS18745 and PJDR2_RS24255 and PJDR2_RS01485 and PJDR2_RS29340) or PJDR2_RS26240 or (PJDR2_RS18760 and PJDR2_RS01500 and PJDR2_RS03895 and PJDR2_RS29355 and PJDR2_RS15195 and PJDR2_RS24270) | -
rxn05543_c0: oligopeptide-transporting ATPase | H2O [cytosol] + ATP [cytosol] + Ala-His [extracellular space] -> ADP [cytosol] + Phosphate [cytosol] + H+ [cytosol] + Ala-His [cytosol] | several | 3.6.3.23, 3.A.1.5.- | (PJDR2_RS24250 and PJDR2_RS18740 and PJDR2_RS20915 and PJDR2_RS26225 and PJDR2_RS01480 and PJDR2_RS29335) or (PJDR2_RS29345 and PJDR2_RS18750 and PJDR2_RS20925 and PJDR2_RS01490) or (PJDR2_RS18745 and PJDR2_RS24255 and PJDR2_RS01485 and PJDR2_RS29340) or PJDR2_RS26240 or (PJDR2_RS18760 and PJDR2_RS01500 and PJDR2_RS03895 and PJDR2_RS29355 and PJDR2_RS15195 and PJDR2_RS24270) | -
rxn05467_c0: CO2 transporter via diffusion | CO2 [extracellular space] <-> CO2 [cytosol] | several | - | - | -
rxn12376_c0: transport of 4-hydroxybenzyl alcohol [extraorganism-cytosol](passive) | 4-Hydroxy-benzylalcohol [cytosol] -> 4-Hydroxy-benzylalcohol [extracellular space] | several | - | - | -
rxn10481_c0: Copper transport via ABC system | H2O [cytosol] + ATP [cytosol] + Cu2+ [extracellular space] -> ADP [cytosol] + Phosphate [cytosol] + Cu2+ [cytosol] + H+ [cytosol] | several | - | PJDR2_RS14065 and PJDR2_RS05950 and PJDR2_RS16930 | -
rxn05528_c0: Copper-transporting ATPase | H2O [cytosol] + ATP [cytosol] + Cu2+ [cytosol] -> ADP [cytosol] + Phosphate [cytosol] + Cu2+ [extracellular space] + H+ [cytosol] | several | 3.6.3.-, 3.6.3.4, 3.A.3.-.- | PJDR2_RS14065 and PJDR2_RS05950 and PJDR2_RS16930 | -
rxn10571_c0: Mg2+-importing ATPase | H2O [cytosol] + ATP [cytosol] + Mg [extracellular space] -> ADP [cytosol] + Phosphate [cytosol] + H+ [cytosol] + Mg [cytosol] | several | 3.6.3.2, 7.2.2.m | - | -
rxn05616_c0: magnesium transport in/out via permease (no H+) | Mg [cytosol] <-> Mg [extracellular space] | several | 1.A.35.-.- | PJDR2_RS22965 and PJDR2_RS16875 and PJDR2_RS24140 and PJDR2_RS31765 | -
rxn10945_c0: EX_pro_L_e | L-Proline [cytosol] <-> L-Proline [extracellular space] | several | - | PJDR2_RS16600 | -
rxn05638_c0: L-proline transport in via proton symport | H+ [extracellular space] + L-Proline [extracellular space] <-> H+ [cytosol] + L-Proline [cytosol] | several | - | PJDR2_RS16600 | -
rxn10043_c0: cytochrome-c oxidase (H+/e- = 2) | 0.5 O2 [cytosol] + 6 H+ [cytosol] + 2 Cytochrome c2+ [cytosol] <-> H2O [cytosol] + 4 H+ [extracellular space] + 2 Cytochrome c3+ [cytosol] | several | 1.9.3.1 | PJDR2_RS26650 and PJDR2_RS26640 and PJDR2_RS26655 and PJDR2_RS26645 | -
rxn10044_c0: cytochrome-c reductase (menaquinol 7: 3 protons) | H+ [cytosol] + 2 Cytochrome c3+ [cytosol] + mql7 [cytosol] <-> 3 H+ [extracellular space] + 2 Cytochrome c2+ [cytosol] + Menaquinone 7 [cytosol] | several | 1.10.2.2 | PJDR2_RS12370 and PJDR2_RS12365 and PJDR2_RS12360 | -